EMBL GEMs Morganella morganii subsp morganii KT: Transport, Inner Membrane (part 1 of 2)
Organism: Morganella morganii subsp morganii KT
247 reactions and 139 genes.
The model file names no subsystems; reactions are grouped by the subsystem or pathway that their identifiers have in BiGG, VMH, KEGG or MetaCyc, so a group may be only a fragment of its pathway.

reaction | equation | compartment | EC | gene rule | PMID
12DGR161tipp: 1,2 diacylglycerol transport via flipping (periplasm to cytoplasm, n-C16:1) | 1,2-Diacyl-sn-glycerol (dihexadec-9-enoyl, n-C16:1) [periplasm] -> 1,2-Diacyl-sn-glycerol (dihexadec-9-enoyl, n-C16:1) [cytosol] | several | - | - | -
12DGR181tipp: 1,2 diacylglycerol transport via flipping (periplasm to cytoplasm, n-C18:1) | 1,2-Diacyl-sn-glycerol (dioctadec-11-enoyl, n-C18:1) [periplasm] -> 1,2-Diacyl-sn-glycerol (dioctadec-11-enoyl, n-C18:1) [cytosol] | several | - | - | -
12PPDRtpp: (R)-Propane-1,2-diol facilitated transport (periplasm) | (R)-Propane-1,2-diol [periplasm] <-> (R)-Propane-1,2-diol [cytosol] | several | - | - | -
12PPDStpp: (S)-Propane-1,2-diol facilitated transport (periplasm) | (S)-Propane-1,2-diol [periplasm] <-> (S)-Propane-1,2-diol [cytosol] | several | - | - | -
23DAPPAt2pp: 2,3-diaminopropionate transport in via proton symport | 2,3-diaminopropionate [periplasm] + H+ [periplasm] -> 2,3-diaminopropionate [cytosol] + H+ [cytosol] | several | - | - | -
2AGPA120tipp: 2-Acyl-sn-glycero-3-phosphatidate (n-C12:0) transporter via facilitated diffusion (periplasm) | 2-dodecanoyl-sn-glycerol 3-phosphate [periplasm] -> 2-dodecanoyl-sn-glycerol 3-phosphate [cytosol] | several | - | WP_004237867.1 | -
2AGPA140tipp: 2-Acyl-sn-glycero-3-phosphatidate (n-C14:0) transporter via facilitated diffusion (periplasm) | 2-tetradecanoyl-sn-glycerol 3-phosphate [periplasm] -> 2-tetradecanoyl-sn-glycerol 3-phosphate [cytosol] | several | - | WP_004237867.1 | -
2AGPA141tipp: 2-Acyl-sn-glycero-3-phosphatidate (n-C14:1) transporter via facilitated diffusion (periplasm) | 2-tetradec-7-enoyl-sn-glycerol 3-phosphate [periplasm] -> 2-tetradec-7-enoyl-sn-glycerol 3-phosphate [cytosol] | several | - | WP_004237867.1 | -
2AGPA160tipp: 2-Acyl-sn-glycero-3-phosphatidate (n-C16:0) transporter via facilitated diffusion (periplasm) | 2-hexadecanoyl-sn-glycerol 3-phosphate [periplasm] -> 2-hexadecanoyl-sn-glycerol 3-phosphate [cytosol] | several | - | WP_004237867.1 | -
2AGPA161tipp: 2-Acyl-sn-glycero-3-phosphatidate (n-C16:1) transporter via facilitated diffusion (periplasm) | 2-hexadec-9-enoyl-sn-glycerol 3-phosphate [periplasm] -> 2-hexadec-9-enoyl-sn-glycerol 3-phosphate [cytosol] | several | - | WP_004237867.1 | -
2AGPA180tipp: 2-Acyl-sn-glycero-3-phosphatidate (n-C18:0) transporter via facilitated diffusion (periplasm) | 2-octadecanoyl-sn-glycerol 3-phosphate [periplasm] -> 2-octadecanoyl-sn-glycerol 3-phosphate [cytosol] | several | - | WP_004237867.1 | -
2AGPA181tipp: 2-Acyl-sn-glycero-3-phosphatidate (n-C18:1) transporter via facilitated diffusion (periplasm) | 2-octadec-11-enoyl-sn-glycerol 3-phosphate [periplasm] -> 2-octadec-11-enoyl-sn-glycerol 3-phosphate [cytosol] | several | - | WP_004237867.1 | -
2AGPE120tipp: 2-Acyl-sn-glycero-3-phosphoethanolamine (n-C12:0) transporter via facilitated diffusion (periplasm) | 2-Acyl-sn-glycero-3-phosphoethanolamine (n-C12:0) [periplasm] -> 2-Acyl-sn-glycero-3-phosphoethanolamine (n-C12:0) [cytosol] | several | - | WP_004237867.1 | -
2AGPE140tipp: 2-Acyl-sn-glycero-3-phosphoethanolamine (n-C14:0) transporter via facilitated diffusion (periplasm) | 2-Acyl-sn-glycero-3-phosphoethanolamine (n-C14:0) [periplasm] -> 2-Acyl-sn-glycero-3-phosphoethanolamine (n-C14:0) [cytosol] | several | - | WP_004237867.1 | -
2AGPE141tipp: 2-Acyl-sn-glycero-3-phosphoethanolamine (n-C14:1) transporter via facilitated diffusion (periplasm) | 2-Acyl-sn-glycero-3-phosphoethanolamine (n-C14:1) [periplasm] -> 2-Acyl-sn-glycero-3-phosphoethanolamine (n-C14:1) [cytosol] | several | - | WP_004237867.1 | -
2AGPE160tipp: 2-Acyl-sn-glycero-3-phosphoethanolamine (n-C16:0) transporter via facilitated diffusion (periplasm) | 2-Acyl-sn-glycero-3-phosphoethanolamine (n-C16:0) [periplasm] -> 2-Acyl-sn-glycero-3-phosphoethanolamine (n-C16:0) [cytosol] | several | - | WP_004237867.1 | -
2AGPE161tipp: 2-Acyl-sn-glycero-3-phosphoethanolamine (n-C16:1) transporter via facilitated diffusion (periplasm) | 2-Acyl-sn-glycero-3-phosphoethanolamine (n-C16:1) [periplasm] -> 2-Acyl-sn-glycero-3-phosphoethanolamine (n-C16:1) [cytosol] | several | - | WP_004237867.1 | -
2AGPE180tipp: 2-Acyl-sn-glycero-3-phosphoethanolamine (n-C18:0) transporter via facilitated diffusion (periplasm) | 2-Acyl-sn-glycero-3-phosphoethanolamine (n-C18:0) [periplasm] -> 2-Acyl-sn-glycero-3-phosphoethanolamine (n-C18:0) [cytosol] | several | - | WP_004237867.1 | -
2AGPE181tipp: 2-Acyl-sn-glycero-3-phosphoethanolamine (n-C18:1) transporter via facilitated diffusion (periplasm) | 2-Acyl-sn-glycero-3-phosphoethanolamine (n-C18:1) [periplasm] -> 2-Acyl-sn-glycero-3-phosphoethanolamine (n-C18:1) [cytosol] | several | - | WP_004237867.1 | -
2AGPG120tipp: 2-Acyl-sn-glycero-3-phosphoglycerol (n-C12:0) transporter via facilitated diffusion (periplasm) | 2-Acyl-sn-glycero-3-phosphoglycerol (n-C12:0) [periplasm] -> 2-Acyl-sn-glycero-3-phosphoglycerol (n-C12:0) [cytosol] | several | - | WP_004237867.1 | -
2AGPG140tipp: 2-Acyl-sn-glycero-3-phosphoglycerol (n-C14:0) transporter via facilitated diffusion (periplasm) | 2-Acyl-sn-glycero-3-phosphoglycerol (n-C14:0) [periplasm] -> 2-Acyl-sn-glycero-3-phosphoglycerol (n-C14:0) [cytosol] | several | - | WP_004237867.1 | -
2AGPG141tipp: 2-Acyl-sn-glycero-3-phosphoglycerol (n-C14:1) transporter via facilitated diffusion (periplasm) | 2-Acyl-sn-glycero-3-phosphoglycerol (n-C14:1) [periplasm] -> 2-Acyl-sn-glycero-3-phosphoglycerol (n-C14:1) [cytosol] | several | - | WP_004237867.1 | -
2AGPG160tipp: 2-Acyl-sn-glycero-3-phosphoglycerol (n-C16:0) transporter via facilitated diffusion (periplasm) | 2-Acyl-sn-glycero-3-phosphoglycerol (n-C16:0) [periplasm] -> 2-Acyl-sn-glycero-3-phosphoglycerol (n-C16:0) [cytosol] | several | - | WP_004237867.1 | -
2AGPG161tipp: 2-Acyl-sn-glycero-3-phosphoglycerol (n-C16:1) transporter via facilitated diffusion (periplasm) | 2-Acyl-sn-glycero-3-phosphoglycerol (n-C16:1) [periplasm] -> 2-Acyl-sn-glycero-3-phosphoglycerol (n-C16:1) [cytosol] | several | - | WP_004237867.1 | -
2AGPG180tipp: 2-Acyl-sn-glycero-3-phosphoglycerol (n-C18:0) transporter via facilitated diffusion (periplasm) | 2-Acyl-sn-glycero-3-phosphoglycerol (n-C18:0) [periplasm] -> 2-Acyl-sn-glycero-3-phosphoglycerol (n-C18:0) [cytosol] | several | - | WP_004237867.1 | -
2AGPG181tipp: 2-Acyl-sn-glycero-3-phosphoglycerol (n-C18:1) transporter via facilitated diffusion (periplasm) | 2-Acyl-sn-glycero-3-phosphoglycerol (n-C18:1) [periplasm] -> 2-Acyl-sn-glycero-3-phosphoglycerol (n-C18:1) [cytosol] | several | - | WP_004237867.1 | -
2PGt6pp: D Glycerate 2 phosphate phosphate antiporter periplasm | Phosphate [cytosol] + D-Glycerate 2-phosphate [periplasm] -> D-Glycerate 2-phosphate [cytosol] + Phosphate [periplasm] | several | - | WP_015423009.1 | -
3HPPtpp: 3-hydroxypropionate transport via proton symport (periplasm) | 3-Hydroxypropanoate [cytosol] + H+ [cytosol] -> 3-Hydroxypropanoate [periplasm] + H+ [periplasm] | several | - | - | -
3PGt6pp: 3 Phospho D glycerate phosphate antiporter periplasm | Phosphate [cytosol] + 3-Phospho-D-glycerate [periplasm] -> 3-Phospho-D-glycerate [cytosol] + Phosphate [periplasm] | several | - | WP_015423009.1 | -
4HOXPACt2pp: 4 hydroxyphenylacetate transport in via proton symport periplasm | H+ [periplasm] + 4-Hydroxyphenylacetate [periplasm] -> H+ [cytosol] + 4-Hydroxyphenylacetate [cytosol] | several | - | WP_004241238.1 or WP_004241893.1 | -
4HTHRtrpp: 4-hydroxy-L-threonine transport | H+ [periplasm] + 4-Hydroxy-L-threonine [periplasm] <-> 4-Hydroxy-L-threonine [cytosol] + H+ [cytosol] | several | - | WP_004904012.1 | -
5DGLCNt2rpp: 5-Dehydro-D-gluconate transport via proton symport, reversible (periplasm) | 5-Dehydro-D-gluconate [periplasm] + H+ [periplasm] <-> 5-Dehydro-D-gluconate [cytosol] + H+ [cytosol] | several | - | WP_015422790.1 | -
ACACt2pp: Acetoacetate transport via proton symport  (periplasm) | Acetoacetate [periplasm] + H+ [periplasm] <-> Acetoacetate [cytosol] + H+ [cytosol] | several | - | WP_015422346.1 | -
ACALDtpp: Acetaldehyde reversible transport (periplasm) | Acetaldehyde [periplasm] <-> Acetaldehyde [cytosol] | several | - | none (spontaneous) | -
ACNAMt2pp: N-acetylneuraminate proton symport (periplasm) | N-Acetylneuraminate [periplasm] + H+ [periplasm] -> N-Acetylneuraminate [cytosol] + H+ [cytosol] | several | - | - | -
ACONCtupp: Cisaconitate transport periplasm | Cis-Aconitate [periplasm] -> Cis-Aconitate [cytosol] | several | - | - | -
ACSERtpp: O-Acetyl-L-serine export via facilitated transport | O-Acetyl-L-serine [cytosol] -> O-Acetyl-L-serine [periplasm] | several | - | WP_004234679.1 or WP_004236215.1 or WP_004236512.1 | -
ACt2rpp: Acetate reversible transport via proton symport (periplasm) | Acetate [periplasm] + H+ [periplasm] <-> Acetate [cytosol] + H+ [cytosol] | several | - | WP_004236174.1 | -
ACt4pp: Na+/Acetate symport (periplasm) | Acetate [periplasm] + Sodium [periplasm] <-> Acetate [cytosol] + Sodium [cytosol] | several | - | WP_004237916.1 | -
ADEt2rpp: Adenine transport via proton symport (reversible) (periplasm) | Adenine [periplasm] + H+ [periplasm] <-> Adenine [cytosol] + H+ [cytosol] | several | - | WP_004236571.1 or WP_004236782.1 or WP_004237991.1 | -
ADNt2pp: Adenosine transport in via proton symport (periplasm) | Adenosine [periplasm] + H+ [periplasm] <-> Adenosine [cytosol] + H+ [cytosol] | several | - | WP_004235905.1 | -
AKGt2rpp: 2-oxoglutarate reversible transport via symport (periplasm) | 2-Oxoglutarate [periplasm] + H+ [periplasm] <-> 2-Oxoglutarate [cytosol] + H+ [cytosol] | several | - | - | -
ALAabcpp: L-alanine transport via ABC system (periplasm) | ATP [cytosol] + H2O [cytosol] + L-Alanine [periplasm] -> ADP [cytosol] + L-Alanine [cytosol] + H+ [cytosol] + Phosphate [cytosol] | several | - | WP_004236258.1 and WP_004236259.1 and WP_004236260.1 and WP_004236261.1 and WP_004236262.1 | -
ALAALAabcpp: D-alanyl-D-alanine (DalaDala) transport via ABC system (periplasm) | ATP [cytosol] + H2O [cytosol] + D-Alanyl-D-alanine [periplasm] -> ADP [cytosol] + D-Alanyl-D-alanine [cytosol] + H+ [cytosol] + Phosphate [cytosol] | several | - | WP_004236546.1 and WP_004236547.1 and WP_015422405.1 and WP_024473615.1 and WP_036409105.1 | -
ALAt2pp: L-alanine transport in via proton symport (periplasm) | L-Alanine [periplasm] + H+ [periplasm] -> L-Alanine [cytosol] + H+ [cytosol] | several | - | WP_004236791.1 | -
ALAt4pp: L-alanine transport in via sodium symport (periplasm) | L-Alanine [periplasm] + Sodium [periplasm] -> L-Alanine [cytosol] + Sodium [cytosol] | several | - | WP_004235201.1 | -
ALLTNt2rpp: Allantoin transport in via proton symport (periplasm) | Allantoin [periplasm] + H+ [periplasm] <-> Allantoin [cytosol] + H+ [cytosol] | several | - | - | -
ARBt3ipp: L-arabinose transport via proton antiport (periplasm) | L-Arabinose [cytosol] + H+ [periplasm] -> H+ [cytosol] + L-Arabinose [periplasm] | several | - | WP_004235526.1 or WP_080654111.1 | -
ASO3t8pp: Arsenite efflux via ATP hydrolysis (periplasm) | Arsenite [cytosol] + ATP [cytosol] + H2O [cytosol] -> ADP [cytosol] + H+ [cytosol] + Phosphate [cytosol] + Arsenite [periplasm] | several | 3.6.3.16 | WP_004237678.1 | -
ASO4rt2rpp: Arsenate reversible transport via symport (periplasm) | H+ [periplasm] + Arsenate [periplasm] <-> Arsenate [cytosol] + H+ [cytosol] | several | - | - | -
ASPabcpp: L-aspartate transport via ABC system (periplasm) | ATP [cytosol] + H2O [cytosol] + L-Aspartate [periplasm] -> ADP [cytosol] + L-Aspartate [cytosol] + H+ [cytosol] + Phosphate [cytosol] | several | 3.6.3.21 | WP_004235601.1 and WP_004235602.1 and WP_004235603.1 and WP_004235606.1 | -
ASPt2_2pp: Aspartate transport via proton symport (2 H) (periplasm) | L-Aspartate [periplasm] + 2 H+ [periplasm] -> L-Aspartate [cytosol] + 2 H+ [cytosol] | several | - | WP_004236174.1 | -
ASPt2_3pp: L-asparate transport via proton symport (3 H) (periplasm) | L-Aspartate [periplasm] + 3 H+ [periplasm] -> L-Aspartate [cytosol] + 3 H+ [cytosol] | several | - | WP_004234961.1 or WP_004236271.1 | -
ASPt2pp: L-aspartate transport in via proton symport (periplasm) | L-Aspartate [periplasm] + H+ [periplasm] -> L-Aspartate [cytosol] + H+ [cytosol] | several | - | WP_004236120.1 | -
BALAt2pp: Beta-alanine transport in via proton symport (periplasm) | Beta-Alanine [periplasm] + H+ [periplasm] -> Beta-Alanine [cytosol] + H+ [cytosol] | several | - | WP_004236791.1 | -
BUTSO3abcpp: Butanesulfonate transport via ABC system (periplasm) | ATP [cytosol] + H2O [cytosol] + Butanesulfonate [periplasm] -> ADP [cytosol] + Butanesulfonate [cytosol] + H+ [cytosol] + Phosphate [cytosol] | several | - | WP_004236332.1 and WP_004236334.1 and WP_004236335.1 | -
BUTt2rpp: Butyrate transport via proton symport, reversible (periplasm) | Butyrate (n-C4:0) [periplasm] + H+ [periplasm] <-> Butyrate (n-C4:0) [cytosol] + H+ [cytosol] | several | - | WP_015422346.1 | -
CGLYabcpp: L-Cysteinylglycine (Cys-Gly) transport via ABC system (periplasm) | ATP [cytosol] + H2O [cytosol] + Cys-Gly [periplasm] -> ADP [cytosol] + Cys-Gly [cytosol] + H+ [cytosol] + Phosphate [cytosol] | several | - | WP_004236546.1 and WP_004236547.1 and WP_015422405.1 and WP_024473615.1 and WP_036409105.1 | -
CHLt2pp: Choline transport via proton symport (periplasm) | Choline [periplasm] + H+ [periplasm] -> Choline [cytosol] + H+ [cytosol] | several | - | WP_004235923.1 | -
CITt_kt: CITt kt | Citrate [periplasm] + H+ [periplasm] -> Citrate [cytosol] + H+ [cytosol] | several | - | - | -
CO2tpp: CO2 transporter via diffusion (periplasm) | CO2 [periplasm] <-> CO2 [cytosol] | several | - | none (spontaneous) | -
CRNabcpp: L-carnitine transport via ABC system (periplasm) | ATP [cytosol] + H2O [cytosol] + L-Carnitine [periplasm] -> ADP [cytosol] + L-Carnitine [cytosol] + H+ [cytosol] + Phosphate [cytosol] | several | - | WP_004235570.1 and WP_004235571.1 and WP_004235572.1 | -
CRNt2rpp: L-carnitine outward transport (H+ antiport) | L-Carnitine [periplasm] + H+ [periplasm] <-> L-Carnitine [cytosol] + H+ [cytosol] | several | - | WP_004237120.1 or WP_004237946.1 | -
CRNDabcpp: D-carnitine transport via ABC system (periplasm) | ATP [cytosol] + H2O [cytosol] + D-Carnitine [periplasm] -> ADP [cytosol] + D-Carnitine [cytosol] + H+ [cytosol] + Phosphate [cytosol] | several | - | WP_004235570.1 and WP_004235571.1 and WP_004235572.1 | -
CRNDt2rpp: D-carnitine outward transport (H+ antiport) | D-Carnitine [periplasm] + H+ [periplasm] <-> D-Carnitine [cytosol] + H+ [cytosol] | several | - | WP_004237120.1 or WP_004237946.1 | -
CSNt2pp: Cytosine transport in via proton symport (periplasm) | Cytosine [periplasm] + H+ [periplasm] -> Cytosine [cytosol] + H+ [cytosol] | several | - | WP_015422558.1 | -
CTBTabcpp: Crotonobetaine transport via ABC system (periplasm) | ATP [cytosol] + H2O [cytosol] + Crotonobetaine [periplasm] -> ADP [cytosol] + Crotonobetaine [cytosol] + H+ [cytosol] + Phosphate [cytosol] | several | - | WP_004235570.1 and WP_004235571.1 and WP_004235572.1 | -
CTBTt2rpp: Cronobetaine outward transport (H+ antiport) | Crotonobetaine [periplasm] + H+ [periplasm] <-> Crotonobetaine [cytosol] + H+ [cytosol] | several | - | WP_004237120.1 or WP_004237946.1 | -
CYSDabcpp: D-cysteine uptake via ABC system (periplasm) | ATP [cytosol] + H2O [cytosol] + D-Cysteine [periplasm] -> ADP [cytosol] + D-Cysteine [cytosol] + H+ [cytosol] + Phosphate [cytosol] | several | - | - | -
CYTDt2pp: Cytidine transport in via proton symport (periplasm) | Cytidine [periplasm] + H+ [periplasm] <-> Cytidine [cytosol] + H+ [cytosol] | several | - | WP_004235905.1 | -
DALAt2pp: D-alanine transport in via proton symport (periplasm) | D-Alanine [periplasm] + H+ [periplasm] -> D-Alanine [cytosol] + H+ [cytosol] | several | - | WP_004236791.1 | -
DAPabcpp: M-diaminopimelic acid ABC transport (periplasm) | ATP [cytosol] + H2O [cytosol] + Meso-2,6-Diaminoheptanedioate [periplasm] -> Meso-2,6-Diaminoheptanedioate [cytosol] + ADP [cytosol] + H+ [cytosol] + Phosphate [cytosol] | several | - | - | -
DDGLCNt2rpp: 2-dehydro-3-deoxy-D-gluconate transport via proton symport, reversible (periplasm) | 2-Dehydro-3-deoxy-D-gluconate [periplasm] + H+ [periplasm] <-> 2-Dehydro-3-deoxy-D-gluconate [cytosol] + H+ [cytosol] | several | - | - | -
DHAtpp: Dihydroxyacetone transport via facilitated diffusion (periplasm) | Dihydroxyacetone [periplasm] <-> Dihydroxyacetone [cytosol] | several | - | - | -
D_LACt2pp: D-lactate transport via proton symport (periplasm) | H+ [periplasm] + D-Lactate [periplasm] <-> H+ [cytosol] + D-Lactate [cytosol] | several | - | WP_004235914.1 | -
DRIBtpp: Deoxy D ribose transport via proton symport periplasm | H+ [periplasm] + Deoxyribose [periplasm] <-> H+ [cytosol] + Deoxyribose [cytosol] | several | - | - | -
DSERt2pp: D-serine transport in via proton symport (periplasm) | H+ [periplasm] + D-Serine [periplasm] -> H+ [cytosol] + D-Serine [cytosol] | several | - | WP_004236791.1 | -
ETHSO3abcpp: Ethanesulfonate transport via ABC system (periplasm) | ATP [cytosol] + H2O [cytosol] + Ethanesulfonate [periplasm] -> ADP [cytosol] + Ethanesulfonate [cytosol] + H+ [cytosol] + Phosphate [cytosol] | several | - | WP_004236332.1 and WP_004236334.1 and WP_004236335.1 | -
ETOHtrpp: Ethanol reversible transport via diffusion (periplasm) | Ethanol [periplasm] <-> Ethanol [cytosol] | several | - | none (spontaneous) | -
F6Pt6_2pp: Fructose-6-phosphate transport via phosphate antiport (periplasm) | 2 Phosphate [cytosol] + D-Fructose 6-phosphate [periplasm] -> D-Fructose 6-phosphate [cytosol] + 2 Phosphate [periplasm] | several | - | - | -
FALDtpp: Formaldehyde transport via diffusion (periplasm) | Formaldehyde [periplasm] <-> Formaldehyde [cytosol] | several | - | none (spontaneous) | -
FE2Gabcpp: Iron (II) transport via ABC system (GTP) (periplasm) | GTP [cytosol] + H2O [cytosol] + Fe2+ [periplasm] -> Fe2+ [cytosol] + GDP [cytosol] + H+ [cytosol] + Phosphate [cytosol] | several | - | WP_004236984.1 | -
FE3Gabcpp: Iron (III) transport via ABC system (GTP) (periplasm) | GTP [cytosol] + H2O [cytosol] + Fe3+ [periplasm] -> Fe3+ [cytosol] + GDP [cytosol] + H+ [cytosol] + Phosphate [cytosol] | several | - | WP_004236984.1 | -
FEENTER2tpp: Enterochelin transport2 via ABC system periplasm | ATP [cytosol] + Enterochelin [cytosol] + H2O [cytosol] -> ADP [cytosol] + H+ [cytosol] + Phosphate [cytosol] + Enterochelin [periplasm] | several | - | WP_004235998.1 | -
FOAMtrpp: Formamide transport | Formamide [cytosol] <-> Formamide [periplasm] | several | - | - | -
FRUURt2rpp: D-fructuronate transport via proton symport, reversible (periplasm) | D-Fructuronate [periplasm] + H+ [periplasm] <-> D-Fructuronate [cytosol] + H+ [cytosol] | several | - | WP_004236255.1 | -
FUCtpp: L-fucose transport via proton symport (periplasm) | L-Fucose [periplasm] + H+ [periplasm] <-> L-Fucose [cytosol] + H+ [cytosol] | several | - | - | -
FUMt2_2pp: Fumarate transport via proton symport (2 H) (periplasm) | Fumarate [periplasm] + 2 H+ [periplasm] -> Fumarate [cytosol] + 2 H+ [cytosol] | several | - | WP_004236174.1 | -
SUCFUMtpp: Succinate:fumarate antiporter (periplasm) | Succinate [cytosol] + Fumarate [periplasm] <-> Fumarate [cytosol] + Succinate [periplasm] | several | - | WP_004234961.1 or WP_004235750.1 or WP_004236271.1 | -
SUCCt2_2pp: Succinate transport via proton symport (2 H) (periplasm) | 2 H+ [periplasm] + Succinate [periplasm] -> 2 H+ [cytosol] + Succinate [cytosol] | several | - | WP_004236174.1 | -
TARTRt7pp: Tartrate/succinate antiporter (periplasm) | Succinate [cytosol] + L-tartrate [periplasm] <-> L-tartrate [cytosol] + Succinate [periplasm] | several | - | - | -
SUCCt2_3pp: Succintate transport via proton symport (3 H) (periplasm) | 3 H+ [periplasm] + Succinate [periplasm] -> 3 H+ [cytosol] + Succinate [cytosol] | several | - | WP_004234961.1 or WP_004236271.1 | -
FUMt2_3pp: Fumarate transport via proton symport (3 H) (periplasm) | Fumarate [periplasm] + 3 H+ [periplasm] -> Fumarate [cytosol] + 3 H+ [cytosol] | several | - | WP_004234961.1 or WP_004235750.1 or WP_004236271.1 | -
G3PCabcpp: Sn-glycerol-3-phosphocholine transport via ABC system (periplasm) | ATP [cytosol] + H2O [cytosol] + Sn-Glycero-3-phosphocholine [periplasm] -> ADP [cytosol] + Sn-Glycero-3-phosphocholine [cytosol] + H+ [cytosol] + Phosphate [cytosol] | several | - | - | -
G3PIabcpp: Sn-glycerol-3-phosphoethanolamine transport via ABC system (periplasm) | ATP [cytosol] + H2O [cytosol] + Sn-Glycero-3-phospho-1-inositol [periplasm] -> ADP [cytosol] + Sn-Glycero-3-phospho-1-inositol [cytosol] + H+ [cytosol] + Phosphate [cytosol] | several | - | - | -
G3PSabcpp: Sn-glycerol-3-phosphoserine transport via ABC system (periplasm) | ATP [cytosol] + H2O [cytosol] + Glycerophosphoserine [periplasm] -> ADP [cytosol] + Glycerophosphoserine [cytosol] + H+ [cytosol] + Phosphate [cytosol] | several | - | - | -
G6Pt6_2pp: Glucose-6-phosphate transport via phosphate antiport (periplasm) | 2 Phosphate [cytosol] + D-Glucose 6-phosphate [periplasm] -> D-Glucose 6-phosphate [cytosol] + 2 Phosphate [periplasm] | several | - | - | -
GALabcpp: D-galactose transport via ABC system (periplasm) | ATP [cytosol] + H2O [cytosol] + D-Galactose [periplasm] -> ADP [cytosol] + D-Galactose [cytosol] + H+ [cytosol] + Phosphate [cytosol] | several | 3.6.3.17 | WP_004237773.1 and WP_004237775.1 and WP_004237777.1 | -
GALURt2rpp: D-galacturonate transport via proton symport, reversible (periplasm) | D-Galacturonate [periplasm] + H+ [periplasm] <-> D-Galacturonate [cytosol] + H+ [cytosol] | several | - | - | -
GAM6Pt6_2pp: D-Glucosamine 6-phosphate transport via phosphate antiport (periplasm) | 2 Phosphate [cytosol] + D-Glucosamine 6-phosphate [periplasm] -> D-Glucosamine 6-phosphate [cytosol] + 2 Phosphate [periplasm] | several | - | - | -
GLCabcpp: D-glucose transport via ABC system (periplasm) | ATP [cytosol] + H2O [cytosol] + D-Glucose [periplasm] -> ADP [cytosol] + D-Glucose [cytosol] + H+ [cytosol] + Phosphate [cytosol] | several | 3.6.3.17 | WP_004237773.1 and WP_004237775.1 and WP_004237777.1 | -
GLCNt2rpp: D-gluconate transport via proton symport, reversible (periplasm) | D-Gluconate [periplasm] + H+ [periplasm] <-> D-Gluconate [cytosol] + H+ [cytosol] | several | - | WP_004234850.1 or WP_004236255.1 or WP_015422790.1 | -
GLNabcpp: L-glutamine transport via ABC system (periplasm) | ATP [cytosol] + H2O [cytosol] + L-Glutamine [periplasm] -> ADP [cytosol] + L-Glutamine [cytosol] + H+ [cytosol] + Phosphate [cytosol] | several | 3.6.3.21 | WP_004240080.1 and WP_015422633.1 | -
GLUabcpp: L-glutamate transport via ABC system (periplasm) | ATP [cytosol] + H2O [cytosol] + L-Glutamate [periplasm] -> ADP [cytosol] + L-Glutamate [cytosol] + H+ [cytosol] + Phosphate [cytosol] | several | 3.6.3.21 | WP_004235601.1 and WP_004235602.1 and WP_004235603.1 and WP_004235606.1 | -
GLUABUTt7pp: 4-aminobutyrate/glutamate antiport (periplasm) | 4-Aminobutanoate [cytosol] + L-Glutamate [periplasm] <-> L-Glutamate [cytosol] + 4-Aminobutanoate [periplasm] | several | - | WP_004236720.1 | -
GLUt2rpp: L-glutamate transport via proton symport, reversible (periplasm) | L-Glutamate [periplasm] + H+ [periplasm] <-> L-Glutamate [cytosol] + H+ [cytosol] | several | - | WP_004236120.1 | -
GLUt4pp: Na+/glutamate symport (periplasm) | L-Glutamate [periplasm] + Sodium [periplasm] -> L-Glutamate [cytosol] + Sodium [cytosol] | several | - | WP_000599533.1 or WP_004236569.1 | -
GLYALDtpp: Glyceraldehyde facilitated diffusion (periplasm) | D-Glyceraldehyde [periplasm] <-> D-Glyceraldehyde [cytosol] | several | - | WP_015422391.1 | -
GLYBt2pp: Glycine betaine transport via proton symport (periplasm) | Glycine betaine [periplasm] + H+ [periplasm] -> Glycine betaine [cytosol] + H+ [cytosol] | several | - | WP_004237946.1 | -
GLYC2Pabcpp: Sn-Glycerol 2-phosphate transport via ABC system (periplasm) | ATP [cytosol] + H2O [cytosol] + Glycerol 2-phosphate [periplasm] -> ADP [cytosol] + Glycerol 2-phosphate [cytosol] + H+ [cytosol] + Phosphate [cytosol] | several | - | - | -
GLYC3Pt6pp: Glycerol-3-phosphate : phosphate antiporter (periplasm) | Phosphate [cytosol] + Glycerol 3-phosphate [periplasm] -> Glycerol 3-phosphate [cytosol] + Phosphate [periplasm] | several | - | WP_004236614.1 | -
GLYCAt2rpp: D-glycerate transport via proton symport, reversible (periplasm) | (R)-Glycerate [periplasm] + H+ [periplasm] <-> (R)-Glycerate [cytosol] + H+ [cytosol] | several | - | - | -
GLYCLTt2rpp: Glycolate transport via proton symport, reversible (periplasm) | Glycolate [periplasm] + H+ [periplasm] <-> Glycolate [cytosol] + H+ [cytosol] | several | - | WP_004235914.1 | -
GLYCLTt4pp: Glycolate transport via sodium symport (periplasm) | Glycolate [periplasm] + Sodium [periplasm] -> Glycolate [cytosol] + Sodium [cytosol] | several | - | WP_004237916.1 | -
GLYCtpp: Glycerol transport via channel (periplasm) | Glycerol [cytosol] <-> Glycerol [periplasm] | several | - | WP_015422391.1 (can also be spontaneous) | -
GLYt2pp: Glycine transport in via proton symport (periplasm) | Glycine [periplasm] + H+ [periplasm] -> Glycine [cytosol] + H+ [cytosol] | several | - | WP_004236791.1 | -
GLYt4pp: Glycine transport in via sodium symport (periplasm) | Glycine [periplasm] + Sodium [periplasm] -> Glycine [cytosol] + Sodium [cytosol] | several | - | WP_004235201.1 | -
GTHRDabc2pp: Glutathione export via ABC system (cytoplasm to periplasm) | ATP [cytosol] + Reduced glutathione [cytosol] + H2O [cytosol] -> ADP [cytosol] + H+ [cytosol] + Phosphate [cytosol] + Reduced glutathione [periplasm] | several | - | WP_004236466.1 or (WP_004235803.1 and WP_015422571.1) | -
GUAt2pp: Guanine transport in via proton symport (periplasm) | Guanine [periplasm] + H+ [periplasm] -> Guanine [cytosol] + H+ [cytosol] | several | - | WP_004236571.1 | -
GUAtpp: Guanine transport via diffusion (periplasm) | Guanine [periplasm] <-> Guanine [cytosol] | several | - | - | -
H2Otpp: H2O transport via diffusion (periplasm) | H2O [periplasm] <-> H2O [cytosol] | several | - | none (spontaneous) | -
H2St1pp: H2s transport (periplasm) | Hydrogen sulfide [cytosol] -> Hydrogen sulfide [periplasm] | several | - | none (spontaneous) | -
H2tpp: Hydrogen transport diffusion (periplasm) | H2 [periplasm] <-> H2 [cytosol] | several | - | none (spontaneous) | -
HEXt2rpp: Hexanoate transport via proton symport, reversible (periplasm) | H+ [periplasm] + Hexanoate (n-C6:0) [periplasm] <-> H+ [cytosol] + Hexanoate (n-C6:0) [cytosol] | several | - | WP_015422346.1 | -
HISabcpp: L-histidine transport via ABC system (periplasm) | ATP [cytosol] + H2O [cytosol] + L-Histidine [periplasm] -> ADP [cytosol] + H+ [cytosol] + L-Histidine [cytosol] + Phosphate [cytosol] | several | 3.6.3.21 | WP_004240080.1 and WP_015422633.1 | -
HISt2rpp: L-histidine reversible transport via proton symport (periplasm) | H+ [periplasm] + L-Histidine [periplasm] <-> H+ [cytosol] + L-Histidine [cytosol] | several | - | WP_004235222.1 | -
HOMt2pp: L-homoserineserine efflux via proton symport | L-Homoserine [cytosol] + H+ [periplasm] -> H+ [cytosol] + L-Homoserine [periplasm] | several | - | WP_004235477.1 or WP_004235720.1 | -
HPPPNt2rpp: 3-(3-hydroxyphenyl)propionate transport via proton symport, reversible (periplasm) | 3-(3-hydroxy-phenyl)propionate [periplasm] + H+ [periplasm] <-> 3-(3-hydroxy-phenyl)propionate [cytosol] + H+ [cytosol] | several | - | - | -
ICITt_kt: ICITt kt | H+ [periplasm] + Isocitrate [periplasm] <-> H+ [cytosol] + Isocitrate [cytosol] | several | - | - | -
IDONt2rpp: L-idonate transport via proton symport, reversible (periplasm) | H+ [periplasm] + L-Idonate [periplasm] <-> H+ [cytosol] + L-Idonate [cytosol] | several | 3.6.3 | WP_015422790.1 | -
ILEabcpp: L-isoleucine transport via ABC system (periplasm) | ATP [cytosol] + H2O [cytosol] + L-Isoleucine [periplasm] -> ADP [cytosol] + H+ [cytosol] + L-Isoleucine [cytosol] + Phosphate [cytosol] | several | - | WP_004236258.1 and WP_004236259.1 and WP_004236260.1 and WP_004236261.1 and WP_004236262.1 | -
ILEt2rpp: L-isoleucine reversible transport via proton symport (periplasm) | H+ [periplasm] + L-Isoleucine [periplasm] <-> H+ [cytosol] + L-Isoleucine [cytosol] | several | - | WP_015422964.1 | -
INSt2pp: Inosine transport in via proton symport (periplasm) | H+ [periplasm] + Inosine [periplasm] <-> H+ [cytosol] + Inosine [cytosol] | several | - | WP_004235905.1 | -
ISETACabcpp: Isethionate transport via ABC system (periplasm) | ATP [cytosol] + H2O [cytosol] + Isethionic acid [periplasm] -> ADP [cytosol] + H+ [cytosol] + Isethionic acid [cytosol] + Phosphate [cytosol] | several | - | WP_004236332.1 and WP_004236334.1 and WP_004236335.1 | -
K2L4Aabcpp: KDO(2)-lipid IV A transport via ABC system (periplasm) | ATP [cytosol] + H2O [cytosol] + KDO(2)-lipid IV(A) [cytosol] -> ADP [cytosol] + H+ [cytosol] + Phosphate [cytosol] + KDO(2)-lipid IV(A) [periplasm] | several | - | WP_004235826.1 or WP_015422959.1 | -